Sphingolipid metabolism in Prevotella sp. CAG:1185 (metagenomic species pangenome msp_0789)
Subsystem of Gut microbiome atlas model msp_0789, a genome-scale metabolic model of Prevotella sp. CAG:1185 (metagenomic species pangenome msp_0789). It holds 5 reactions.
The model file names no subsystems; reactions are grouped by the subsystem or pathway that their identifiers have in BiGG, VMH, KEGG or MetaCyc, so a group may be only a fragment of its pathway.

1. beta-D-Galactosyl-1,4-beta-D-glucosylceramide galactohydrolase (rxn02409), EC 3.2.1.23
   H2O + LacCer -> beta D-Galactose + Glucocerebroside  (cytosol)

2. D-Glucosyl-N-acylsphingosine glucohydrolase (rxn01089), EC 3.2.1.45
   H2O + Glucocerebroside -> D-Glucose + Ceramide  (cytosol)

3. Acylneuraminyl hydrolase (rxn02821), EC 3.2.1.18
   H2O + GM4 -> Neu5Ac + Cerebroside  (cytosol)

4. beta-D-Galactosyl-1,4-beta-D-glucosylceramide galactohydrolase (rxn11567), EC 3.2.1.23
   H2O + LacCer -> Galactose + Glucocerebroside  (cytosol)

5. Digalactosylceramide galactohydrolase (rxn11587), EC 3.2.1.22
   H2O + Digalactosylceramide -> Galactose + Cerebroside  (cytosol)